One subsystem of AGORA2 Acinetobacter baumannii ABNIH4, a genome-scale metabolic model of Acinetobacter baumannii ABNIH4, version 2.01: 18 reactions and 27 genes.

reaction | equation | compartment | EC | gene rule | PMID
aldehyde dehydrogenase (aminoacetaldehyde, nad[c]) | Aminoacetaldehyde + Water + Nicotinamide adenine dinucleotide <=> Glycine + 2 proton + Nicotinamide adenine dinucleotide - reduced | cytosol | 1.2.1.3 | ABNIH4_RS26375 or ABNIH4_RS38070 or ABNIH4_RS27610 or ABNIH4_RS24880 or ABNIH4_RS38350 or ABNIH4_RS21490 or ABNIH4_RS37785 | -
acetate kinase | Acetate + ATP <=> Acetyl phosphate + ADP | cytosol | 2.7.2.1 | ABNIH4_RS27775 | -
phosphotransacetylase | Acetyl-CoA + hydrogenphosphate <=> Acetyl phosphate + Coenzyme A | cytosol | 2.3.1.8 | ABNIH4_RS27770 | -
2-Oxogluterate synthase | Carbon dioxide + Nicotinamide adenine dinucleotide - reduced + Succinyl-CoA => 2-Oxoglutarate + Coenzyme A + Nicotinamide adenine dinucleotide | cytosol | 1.2.4.2, 1.8.1.4, 2.3.1.61 | ABNIH4_RS37250 or ABNIH4_RS37260 or ABNIH4_RS37255 | -
alcohol dehydrogenase (glycerol) | D-Glyceraldehyde + proton + Nicotinamide adenine dinucleotide - reduced <=> Glycerol + Nicotinamide adenine dinucleotide | cytosol | 1.1.1.1 | ABNIH4_RS38305 or ABNIH4_RS24450 or ABNIH4_RS37175 or ABNIH4_RS38085 or ABNIH4_RS29825 or ABNIH4_RS39350 | -
L-Lactate dehydrogenase, irreversible | 2 Ferricytochrome c + L-lactate => 2 Ferrocytochrome C + 2 proton + Pyruvate | cytosol | - | ABNIH4_RS21365 | -
D-Lactate Dehydrogenase | D-lactate + Nicotinamide adenine dinucleotide <=> proton + Nicotinamide adenine dinucleotide - reduced + Pyruvate | cytosol | 1.1.1.28 | ABNIH4_RS21370 | -
pyruvate decarboxylase | proton + Pyruvate => Acetaldehyde + Carbon dioxide | cytosol | 4.1.1.1 | ABNIH4_RS26385 | -
acetaldehyde dehydrogenase (acetylating) | Acetaldehyde + Coenzyme A + Nicotinamide adenine dinucleotide <=> Acetyl-CoA + proton + Nicotinamide adenine dinucleotide - reduced | cytosol | 1.2.1.10 | - | -
Acetyl-CoA:carbon-dioxide ligase (ADP-forming) | Acetyl-CoA + Carboxybiotin-carboxyl-carrier protein => Holocarboxylase (biotin covalent bound to Lys residue of apoC) + Malonyl-CoA | cytosol | 6.4.1.2 | ABNIH4_RS22540 and ABNIH4_RS28695 | -
L-Lactate dehydrogenase (ubiquinone) | L-lactate + Ubiquinone-8 => Pyruvate + Ubiquinol-8 | cytosol | 1.1.2.3 | ABNIH4_RS21365 | -
L-Lactate dehydrogenase (menaquinone) | L-lactate + Menaquinone 8 => Menaquinol 8 + Pyruvate | cytosol | 1.1.2.3 | ABNIH4_RS21365 | -
Malic Enzyme (NADP) | L-malate + Nicotinamide adenine dinucleotide phosphate => Carbon dioxide + Nicotinamide adenine dinucleotide phosphate - reduced + Pyruvate | cytosol | 1.1.1.40 | ABNIH4_RS29560 | -
phosphoenolpyruvate carboxylase, reversible | proton + Oxaloacetate + hydrogenphosphate <=> Carbon dioxide + Water + Phosphoenolpyruvate | cytosol | 4.1.1.31 | ABNIH4_RS24385 | -
D-Lactate dehydrogenase irreversible | 2 Ferricytochrome c + D-lactate => 2 Ferrocytochrome C + 2 proton + Pyruvate | cytosol | 1.1.2.4, 1.1.2.5 | ABNIH4_RS21370 | -
Hydroxyacylglutathione Hydrolase | Water + (R)-S-lactoylglutathionate(1-) => Reduced glutathione + proton + D-lactate | cytosol | 3.1.2.6 | ABNIH4_RS23840 | -
Lactoylglutathione Lyase | Reduced glutathione + methylglyoxal => (R)-S-lactoylglutathionate(1-) | cytosol | 4.4.1.5 | ABNIH4_RS26495 | -
D-lactate dehydrogenase | D-lactate + Ubiquinone-8 => Pyruvate + Ubiquinol-8 | cytosol | 1.1.2.4 | ABNIH4_RS21370 | -

Genes: ABNIH4_RS26375, ABNIH4_RS38070, ABNIH4_RS27610, ABNIH4_RS24880, ABNIH4_RS38350, ABNIH4_RS21490, ABNIH4_RS37785, ABNIH4_RS22540, ABNIH4_RS28695, ABNIH4_RS27775, ABNIH4_RS37250, ABNIH4_RS37260, ABNIH4_RS37255, ABNIH4_RS38305, ABNIH4_RS24450, ABNIH4_RS37175, ABNIH4_RS38085, ABNIH4_RS29825, ABNIH4_RS39350, ABNIH4_RS21370, ABNIH4_RS23840, ABNIH4_RS26495, ABNIH4_RS21365, ABNIH4_RS29560, ABNIH4_RS24385, ABNIH4_RS27770, ABNIH4_RS26385

Subsystem: Pyruvate metabolism